One subsystem of Path2Models BMID000000141983, a genome-scale metabolic model of Shewanella sp. (strain MR-7): 3 reactions and 1 gene.
The model assigns no subsystems; reactions are grouped by the KEGG pathway of their KEGG reaction, so a group may be only a fragment of its pathway. Arrows are two-way because the pipeline did not curate directions.

1. Androsterone:NADP+ oxidoreductase, EC 1.1.1.209, 1.1.1.213, 1.1.1.50
   H(+) + 5alpha-androstane-3,17-dione + NADPH ⇌ NADP(+) + androsterone  (intracellular)

2. Testosterone:NADP+ 17-oxidoreductase, EC 1.1.1.239, 1.1.1.51, 1.1.1.62, 1.1.1.63, 1.1.1.64
   H(+) + androstenedione + NADPH ⇌ testosterone + NADP(+)  (intracellular)
   Genes: MetaCyc_GHW6_2728_MONOMER

3. Pregnenolone:NAD+ 3-oxidoreductase, EC 1.1.1.145, 1.1.1.51, 5.3.3.1
   H(+) + NADH(2-) + progesterone ⇌ pregnenolone + NAD(+)  (intracellular)
   Genes: MetaCyc_GHW6_2728_MONOMER

Subsystem: Steroid hormone biosynthesis